KBase model GCF_001050475.1: Pyrimidine metabolism
Organism: Companilactobacillus ginsenosidimutans
26 reactions and 27 genes.
The model file names no subsystems; reactions are grouped by the subsystem or pathway that their identifiers have in BiGG, VMH, KEGG or MetaCyc, so a group may be only a fragment of its pathway.

- ATP + CMP + H+ <=> ADP + CDP in the cytosol. ATP:CMP phosphotransferase (EC 2.7.4.14, 2.7.4.25), encoded by ABM34_RS02460.
- CDP + trdrd => H2O + dCDP + trdox in the cytosol. 2'-Deoxycytidine diphosphate:oxidized-thioredoxin 2'-oxidoreductase (EC 1.17.4.1), encoded by ABM34_RS08670 and ABM34_RS08665 and ABM34_RS08660.
- ATP + H+ + dCMP <=> ADP + dCDP in the cytosol. ATP:dCMP phosphotransferase (EC 2.7.4.14, 2.7.4.25), encoded by ABM34_RS02460.
- ATP + dCDP => ADP + dCTP in the cytosol. ATP:dCDP phosphotransferase (EC 2.7.4.6), no gene assigned.
- NADPH + H+ + trdox <=> NADP + trdrd in the cytosol. NADPH:oxidized-thioredoxin oxidoreductase (EC 1.6.4.5, 1.8.1.9), encoded by ABM34_RS04690 and ABM34_RS12185.
- UDP + trdrd => H2O + dUDP + trdox in the cytosol. 2'-Deoxyuridine 5'-diphosphate:oxidized-thioredoxin 2'-oxidoreductase (EC 1.17.4.1), encoded by ABM34_RS08670 and ABM34_RS08665 and ABM34_RS08660.
- ADP + dUDP => ATP + H+ + dUMP in the cytosol. ATP:dUMP phosphotransferase (EC 2.7.4.4, 2.7.4.9), no gene assigned.
- ATP + Deoxyuridine <=> ADP + H+ + dUMP in the cytosol. ATP:deoxyuridine 5'-phosphotransferase (EC 2.7.1.21), encoded by ABM34_RS01600.
- 5-10-Methylenetetrahydrofolate + dUMP => dTMP + Dihydrofolate in the cytosol. 5,10-Methylenetetrahydrofolate:dUMP C-methyltransferase (EC 2.1.1.45), encoded by ABM34_RS02495.
- ATP + Thymidine <=> ADP + H+ + dTMP in the cytosol. ATP:thymidine 5'-phosphotransferase (EC 2.7.1.21), encoded by ABM34_RS01600.
- ATP + H+ + dTMP <=> ADP + dTDP in the cytosol. ATP:dTMP phosphotransferase (EC 2.7.4.12, 2.7.4.13, 2.7.4.9), encoded by ABM34_RS05020.
- ATP + CDP => ADP + CTP in the cytosol. ATP:CDP phosphotransferase (EC 2.7.4.6), no gene assigned.
- ATP + NH3 + UTP <=> ADP + Phosphate + CTP + 2 H+ in the cytosol. UTP:ammonia ligase(ADP-forming) (EC 6.3.4.2), encoded by ABM34_RS05655.
- PRPP + Orotate => PPi + H+ + Orotidylic acid in the cytosol. Orotidine-5'-phosphate:diphosphate phospho-alpha-D-ribosyl-transferase (EC 2.4.2.10), encoded by ABM34_RS02130.
- H+ + Orotidylic acid => CO2 + UMP in the cytosol. orotidine-5'-phosphate carboxy-lyase (UMP-forming) (EC 4.1.1.23), encoded by ABM34_RS02125.
- H2O + S-Dihydroorotate <=> H+ + N-Carbamoyl-L-aspartate in the cytosol. (S)-Dihydroorotate amidohydrolase (EC 3.5.2.3), encoded by ABM34_RS02120.
- ITP + Cytidine <=> CMP + H+ + IDP in the cytosol. ITP:cytidine 5'-phosphotransferase (EC 2.7.1.48), encoded by ABM34_RS02460.
- H2O + ATP + L-Glutamine + UTP => ADP + Phosphate + L-Glutamate + CTP + 2 H+ in the cytosol. UTP:L-glutamine amido-ligase (ADP-forming) (EC 6.3.4.2), encoded by ABM34_RS05655.
- H2O + 2 ATP + L-Glutamine + H2CO3 => 2 ADP + Phosphate + L-Glutamate + 2 H+ + Carbamoylphosphate in the cytosol. hydrogen-carbonate:L-glutamine amido-ligase (ADP-forming, carbamate-phosphorylating) (EC 6.3.5.5), encoded by ABM34_RS02715 and ABM34_RS02720 and ABM34_RS06835 and ABM34_RS06830.
- L-Aspartate + Carbamoylphosphate => Phosphate + H+ + N-Carbamoyl-L-aspartate in the cytosol. Carbamoyl-phosphate:L-aspartate carbamoyltransferase (EC 2.1.3.2), encoded by ABM34_RS02115.
- H2O + H+ + Deoxycytidine => NH3 + Deoxyuridine in the cytosol. Deoxycytidine aminohydrolase (EC 3.5.4.14, 3.5.4.5), encoded by ABM34_RS02930.
- H2O + H+ + Cytidine => NH3 + Uridine in the cytosol. Cytidine aminohydrolase (EC 3.5.4.5), encoded by ABM34_RS02930.
- Phosphate + Uridine <=> Uracil + Ribose 1-phosphate in the cytosol. Uridine:phosphate alpha-D-ribosyltransferase (EC 2.4.2.2, 2.4.2.3), encoded by ABM34_RS02100.
- Uracil + ribose-5-phosphate => H2O + Pseudouridine 5'-phosphate in the cytosol. uracil hydro-lyase (adding D-ribose 5-phosphate;pseudouridine-5'-phosphate-forming) (EC 3.2.-.-, 4.2.1.70), encoded by (ABM34_RS05290 and ABM34_RS03185) or (ABM34_RS02445 and ABM34_RS02730).
- Uracil + PRPP => PPi + H+ + UMP in the cytosol. UMP:diphosphate phospho-alpha-D-ribosyltransferase (EC 2.4.2.9), encoded by ABM34_RS02725 and ABM34_RS01620.
- H2O + dUTP => PPi + 2 H+ + dUMP in the cytosol. dUTP nucleotidohydrolase (EC 3.6.1.19, 3.6.1.23), encoded by ABM34_RS05125.

Genes: ABM34_RS02460, ABM34_RS02125, ABM34_RS02130, ABM34_RS02120, ABM34_RS01600, ABM34_RS05290, ABM34_RS03185, ABM34_RS02445, ABM34_RS02730, ABM34_RS02725, ABM34_RS01620, ABM34_RS05655, ABM34_RS02115, ABM34_RS02715, ABM34_RS02720, ABM34_RS06835, ABM34_RS06830, ABM34_RS02100, ABM34_RS02930, ABM34_RS08670, ABM34_RS08665, ABM34_RS08660, ABM34_RS05125, ABM34_RS05020, ABM34_RS04690, ABM34_RS12185, ABM34_RS02495